Folate Metabolism in an organism or community that the file does not name
Subsystem of 1174 (emmaatlls/git_repository_emma), a genome-scale metabolic model of an organism or community that the file does not name. It holds 15 reactions and 21 genes.
The model file names no subsystems; reactions are grouped by the subsystem or pathway that their identifiers have in BiGG, VMH, KEGG or MetaCyc, so a group may be only a fragment of its pathway.

1. Alkaline phosphatase  Dihydroneopterin (AKP1), EC 3.1.3.1
   2-Amino-4-hydroxy-6-(erythro-1,2,3-trihydroxypropyl)dihydropteridine triphosphate + 3 H2O → Dihydroneopterin + 2 H+ + 3 Phosphate  (cytosol)
   Genes: CMLODL_05361
   KEGG R04620; MetaNetX MNXR139295

2. Folate reductase (FOLR2), EC 1.5.1.3
   Folate + NADPH + H+ → 7,8-Dihydrofolate + NADP+  (cytosol)
   Genes: CMLODL_01765
   Rhea 31103, 31104; KEGG R02236; MetaNetX MNXR97400

3. Glycolaldehyde dehydrogenase (GCALDD), EC 1.2.1.21
   Glycolaldehyde + H2O + NAD+ → Glycolate + 2 H+ + NADH  (cytosol)
   Genes: CMLODL_01866 or CMLODL_02127 or CMLODL_03476 or CMLODL_03500 or CMLODL_03522
   Rhea 20001, 20002; KEGG R01333; MetaNetX MNXR100060

4. 2-amino-4-hydroxy-6-hydroxymethyldihydropteridine diphosphokinase (HPPK)
   2 Amino 4 hydroxy 6 hydroxymethyl 7 8 dihydropteridine + ATP → 2 Amino 4 hydroxy 6 hydroxymethyl 7 8 dihydropteridine diphosphate + AMP + H+  (cytosol)
   Genes: CMLODL_03708
   MetaNetX MNXR138523

5. Dihydropteroate synthase (FOLD3), EC 2.5.1.15
   2 Amino 4 hydroxy 6 hydroxymethyl 7 8 dihydropteridine diphosphate + 4-Aminobenzoate → Dihydropteroate + Diphosphate  (cytosol)
   Genes: CMLODL_02459
   MetaNetX MNXR143108

6. Aminomethyltransferase (FOMETRi), EC 2.1.2.10
   5-Formyltetrahydrofolate + H+ → H2O + 5,10-Methenyltetrahydrofolate  (cytosol)
   Genes: CMLODL_01831
   Rhea 34767, 34768; KEGG R02300; MetaNetX MNXR99614

7. Methenyltetrahydrofolate cyclohydrolase (MTHFC), EC 1.5.1.15, 3.5.4.9
   H2O + 5,10-Methenyltetrahydrofolate ⇌ 10-Formyltetrahydrofolate + H+  (cytosol)
   Genes: CMLODL_03002
   Rhea 23700, 23701; KEGG R01655; MetaNetX MNXR101748

8. Formyltetrahydrofolate deformylase (FTHFD), EC 3.5.1.10
   10-Formyltetrahydrofolate + H2O → Formate + H+ + 5,6,7,8-Tetrahydrofolate  (cytosol)
   Genes: CMLODL_04842
   Rhea 19833, 19834; KEGG R00944; MetaNetX MNXR99669

9. Glycine Cleavage System (GLYCL), EC 1.4.4.2, 1.8.1.4, 2.1.2.10
   Glycine + NAD+ + 5,6,7,8-Tetrahydrofolate → CO2 + 5,10-Methylenetetrahydrofolate + NADH + Ammonium  (cytosol)
   Genes: (CMLODL_01829 and CMLODL_02987) or (CMLODL_01829 and CMLODL_02997) or (CMLODL_01829 and CMLODL_01830 and CMLODL_02997) or (CMLODL_01829 and CMLODL_01831 and CMLODL_02987)
   Rhea 27758, 27759; KEGG R01221; MetaNetX MNXR100330

10. Methylenetetrahydrofolate dehydrogenase (NADP) (MTHFD), EC 1.5.1.5
   5,10-Methylenetetrahydrofolate + NADP+ ⇌ 5,10-Methenyltetrahydrofolate + NADPH  (cytosol)
   Genes: CMLODL_03002
   Rhea 22812, 22813; KEGG R01220; MetaNetX MNXR101749

11. Tetrahydrofolate aminomethyltransferase (THFAT), EC 2.1.2.10
   H2O + 5,10-Methenyltetrahydrofolate → 5-Formyltetrahydrofolate + H+  (cytosol)
   Genes: CMLODL_01977
   Rhea 34767, 34768; KEGG R02300; MetaNetX MNXR99614

12. 5 formethyltetrahydrofolate cyclo ligase (FTHFCL), EC 6.3.3.2
   5-Formyltetrahydrofolate + ATP → ADP + 5,10-Methenyltetrahydrofolate + Phosphate  (cytosol)
   Genes: CMLODL_04583
   Rhea 10488, 10489; KEGG R02301; MetaNetX MNXR99668

13. Methylenetetrahydrofolate dehydrogenase  NAD (MTHFD2i), EC 1.5.1.15
   5,10-Methylenetetrahydrofolate + NAD+ → 5,10-Methenyltetrahydrofolate + NADH  (cytosol)
   Genes: CMLODL_02431
   Rhea 22892, 22893; KEGG R01218; MetaNetX MNXR101750

14. 5,10-methylenetetrahydrofolate reductase (NADH) (MTHFR2), EC 1.5.1.20
   2 H+ + 5,10-Methylenetetrahydrofolate + NADH → 5-Methyltetrahydrofolate + NAD+  (cytosol)
   Genes: CMLODL_04679
   Rhea 19821, 19822; KEGG R07168; MetaNetX MNXR101751

15. 5 10 methylenetetrahydrofolatereductase  NADPH (MTHFR3), EC 1.5.1.20
   2 H+ + 5,10-Methylenetetrahydrofolate + NADPH → 5-Methyltetrahydrofolate + NADP+  (cytosol)
   Genes: CMLODL_01921 or CMLODL_04679
   Rhea 19817, 19818; KEGG R01224; MetaNetX MNXR101752

Genes: CMLODL_05361, CMLODL_02459, CMLODL_01765, CMLODL_01831, CMLODL_04583, CMLODL_04842, CMLODL_01866, CMLODL_02127, CMLODL_03476, CMLODL_03500, CMLODL_03522, CMLODL_01829, CMLODL_02987, CMLODL_02997, CMLODL_01830, CMLODL_03708, CMLODL_03002, CMLODL_02431, CMLODL_04679, CMLODL_01921, CMLODL_01977